Nucleotide salvage pathway in Sarcina nov ERR1203932
Subsystem of AGORA2 Sarcina nov ERR1203932, a genome-scale metabolic model of Sarcina nov ERR1203932, version 2.01. It holds 4 reactions and 5 genes.

- Adenine + 5-Phospho-alpha-D-ribose 1-diphosphate → AMP + Diphosphate in the cytosol. Adenine Phosphoribosyltransferase (EC 2.4.2.7, 2.4.2.8), encoded by ERR1203932.contigs.RAST.CDS.2585.
- Guanine + 5-Phospho-alpha-D-ribose 1-diphosphate → GMP + Diphosphate in the cytosol. Guanine Phosphoribosyltransferase (EC 2.4.2.22, 2.4.2.7, 2.4.2.8), encoded by ERR1203932.contigs.RAST.CDS.2563 or ERR1203932.contigs.RAST.CDS.47.
- Hypoxanthine + 5-Phospho-alpha-D-ribose 1-diphosphate → IMP + Diphosphate in the cytosol. Hypoxanthine Phosphoribosyltransferase (Hypoxanthine) (EC 2.4.2.8), encoded by ERR1203932.contigs.RAST.CDS.2563 or ERR1203932.contigs.RAST.CDS.47.
- 5-Phospho-alpha-D-ribose 1-diphosphate + uracil → Diphosphate + UMP in the cytosol. uracil phosphoribosyltransferase (EC 2.4.2.9), encoded by (ERR1203932.contigs.RAST.CDS.2671 or ERR1203932.contigs.RAST.CDS.294) and ERR1203932.contigs.RAST.CDS.2671.